One subsystem of Oscillatoria-nigro-viridis (paromita98/RECONSTRUCTION-OF-GENOME-SCALE-METABOLIC-MODEL), a genome-scale metabolic model of an organism or community that the file does not name: 22 reactions and 3 genes.

- 2-Oxoglutarate + L-Tryptophan ⇌ L-Glutamate + Indolepyruvate in the cytosol. L-Tryptophan:2-oxoglutarate aminotransferase (EC 2.6.1.1, 2.6.1.57, 2.6.1.27), encoded by NC_019729_1_1965536_1966696. KEGG R00684; MetaNetX MNXR104947.
- 2-Oxoglutarate + L-Phenylalanine ⇌ L-Glutamate + Phenylpyruvate in the cytosol. L-Phenylalanine:2-oxoglutarate aminotransferase (EC 2.6.1.1, 2.6.1.57, 2.6.1.27), encoded by NC_019729_1_1965536_1966696 or NC_019729_1_4043590_4044735. MetaNetX MNXR102631.
- 2-Oxoglutarate + 5-Hydroxy-L-tryptophan ⇌ L-Glutamate + 5-Hydroxyindolepyruvate in the cytosol. 5-Hydroxy-L-tryptophan:2-oxoglutarate aminotransferase (EC 2.6.1.1, 2.6.1.57, 2.6.1.27), encoded by NC_019729_1_1965536_1966696. MetaNetX MNXR107675.
- Pyruvate + L-Phenylalanine ⇌ L-Alanine + Phenylpyruvate in the cytosol. L-phenylalanine:pyruvate aminotransferase (EC 2.6.1.58), no gene assigned. MetaNetX MNXR106646.
- Pyruvate + L-Tyrosine ⇌ L-Alanine + p-hydroxyphenylpyruvate in the cytosol. L-tyrosine:pyruvate aminotransferase (EC 2.6.1.58), no gene assigned.
- NAD + Ethanol ⇌ H+ + NADH + Acetaldehyde in the cytosol. Ethanol:NAD+ oxidoreductase (EC 1.1.1.1), encoded by NC_019729_1_6436876_6439458. KEGG R00754; MetaNetX MNXR95725.
- NAD + Glycerol ⇌ H+ + NADH + D-Glyceraldehyde in the cytosol. Glycerol:NAD+ oxidoreductase (EC 1.1.1.1), encoded by NC_019729_1_6436876_6439458. KEGG R01036; MetaNetX MNXR95709.
- NAD + Retinol ⇌ H+ + NADH + Retinal in the cytosol. Retinol:NAD+ oxidoreductase (EC 1.1.1.1), encoded by NC_019729_1_6436876_6439458. KEGG R02124; MetaNetX MNXR103439.
- H+ + NADH + Propanal ⇌ NAD + Optal in the cytosol. Propane-1,3-diol:NAD+ 1-oxidoreductase (EC 1.1.1.1), encoded by NC_019729_1_6436876_6439458. KEGG R02377; MetaNetX MNXR95727.
- NAD + 2-phenylethanol ⇌ H+ + NADH + alpha-Tolualdehyde in the cytosol. Phenylethylalcohol:NAD+ oxidoreductase (EC 1.1.1.1), encoded by NC_019729_1_6436876_6439458. KEGG R02611; MetaNetX MNXR95722.
- NAD + Tyrosol ⇌ H+ + NADH + 4-Hydroxyphenylacetaldehyde in the cytosol. 4-Hydroxyphenylethanol:NAD+ oxidoreductase (EC 1.1.1.1), encoded by NC_019729_1_6436876_6439458. KEGG R04304; MetaNetX MNXR108795.
- NAD + 5beta-Cholestane-3alpha,7alpha,26-triol ⇌ H+ + NADH + 3alpha,7alpha-Dihydroxy-5beta-cholestan-26-al in the cytosol. rxn03282 (EC 1.1.1.1), encoded by NC_019729_1_6436876_6439458. KEGG R04805; MetaNetX MNXR109129.
- NAD + 3,4-Dihydroxyphenylethyleneglycol ⇌ H+ + NADH + 3,4-Dihydroxymandelaldehyde in the cytosol. 3,4-Dihydroxyphenylethyleneglycol:NAD+ oxidoreductase (EC 1.1.1.1), encoded by NC_019729_1_6436876_6439458. KEGG R04880; MetaNetX MNXR94833.
- NAD + Isoamyl alcohol ⇌ H+ + NADH + 3-Methylbutanal in the cytosol. 3-Methylbutanol:NAD(P) oxidoreductase (EC 1.1.1.1), encoded by NC_019729_1_6436876_6439458. MetaNetX MNXR95720.
- NAD + 1-Naphthalenemethanol ⇌ H+ + NADH + 1-Naphthaldehyde in the cytosol. 1-hydroxymethylnaphthalene:NAD+ oxidoreductase (EC 1.1.1.1), encoded by NC_019729_1_6436876_6439458. KEGG R06917; MetaNetX MNXR110642.
- NAD + (2-Naphthyl)methanol ⇌ H+ + NADH + 2-Naphthaldehyde in the cytosol. (2-naphthyl)methanol:NAD+ oxidoreductase (EC 1.1.1.1), encoded by NC_019729_1_6436876_6439458. KEGG R06927; MetaNetX MNXR110652.
- H+ + NADH + Chloral hydrate → H2O + NAD + Trichloroethanol in the cytosol. Trichloroethanol:NAD+ oxidoreductase (EC 1.1.1.1), encoded by NC_019729_1_6436876_6439458. KEGG R07105; MetaNetX MNXR110813.
- H+ + NADH + Aldophosphamide ⇌ NAD + Alcophosphamide in the cytosol. alcophosphamide:NAD+ oxidoreductase (EC 1.1.1.1), encoded by NC_019729_1_6436876_6439458. KEGG R08281; MetaNetX MNXR111836.
- NAD + 2-Phenyl-1,3-propanediol monocarbamate ⇌ H+ + NADH + 3-Carbamoyl-2-phenylpropionaldehyde in the cytosol. 2-phenyl-1,3-propanediol monocarbamate:NAD+ oxidoreductase (EC 1.1.1.1), encoded by NC_019729_1_6436876_6439458. KEGG R08306; MetaNetX MNXR111858.
- NAD + 4-Hydroxy-5-phenyltetrahydro-1,3-oxazin-2-one ⇌ H+ + NADH + 5-Phenyl-1,3-oxazinane-2,4-dione in the cytosol. 4-hydroxy-5-phenyltetrahydro-1,3-oxazin-2-one:NAD+ oxidoreductase (EC 1.1.1.1), encoded by NC_019729_1_6436876_6439458. KEGG R08310; MetaNetX MNXR111862.
- NAD + trans-3-Chloro-2-propene-1-ol ⇌ H+ + NADH + 3-Chloroallyl aldehyde in the cytosol. trans-3-Chloro-2-propene-1-ol:NAD+ oxidoreductase (EC 1.1.1.1), encoded by NC_019729_1_6436876_6439458. KEGG R05233; MetaNetX MNXR109409.
- NAD + cis-3-Chloro-2-propene-1-ol ⇌ H+ + NADH + cis-3-Chloroallyl aldehyde in the cytosol. cis-3-Chloro-2-propene-1-ol:NAD+ oxidoreductase (EC 1.1.1.1), encoded by NC_019729_1_6436876_6439458. KEGG R05234; MetaNetX MNXR109410.

Genes: NC_019729_1_1965536_1966696, NC_019729_1_4043590_4044735, NC_019729_1_6436876_6439458

Subsystem: L-tyrosine degradation III